One subsystem of EMBL GEMs Bacillus massiliosenegalensis JC6, a genome-scale metabolic model of Bacillus massiliosenegalensis JC6: 12 reactions and 10 genes.
The model file names no subsystems; reactions are grouped by the subsystem or pathway that their identifiers have in BiGG, VMH, KEGG or MetaCyc, so a group may be only a fragment of its pathway.

- N-Acetyl-D-mannosamine + H2O + Phosphoenolpyruvate -> N-Acetylneuraminate + Phosphate in the cytosol. N-Acetylneuraminate pyruvate-lyase (EC 2.5.1.56), encoded by WP_019153815.1.
- H2O + Two linked disacharide pentapeptide and tripeptide murein units (uncrosslinked, middle of chain) -> D-Alanine + Two linked disacharide tetrapeptide and tripeptide murein units (uncrosslinked, middle of chain) in the periplasm. Murein D,D-carboxypeptidase (murein5p3p) (periplasm) (EC 3.4.16.4), encoded by WP_019153620.1 or WP_019155613.1 or WP_019157236.1 or WP_083879403.1.
- 2 Undecaprenyl-diphospho-N-acetylmuramoyl-(N-acetylglucosamine)-L-ala-D-glu-meso-2,6-diaminopimeloyl-D-ala-D-ala [cytosol] -> 2 H+ [cytosol] + 2 Undecaprenyl diphosphate [cytosol] + Two linked disacharide pentapeptide murein units (uncrosslinked, middle of chain) [periplasm]. Murein polymerizing transglycosylase, encoded by WP_019152881.1 or WP_019154009.1.
- Two linked disacharide pentapeptide murein units (uncrosslinked, middle of chain) -> D-Alanine + Two disacharide linked murein units, pentapeptide crosslinked tetrapeptide (A2pm->D-ala) (middle of chain) in the periplasm. Murein crosslinking transpeptidase 1A:(A2pm->D-ala) (periplasm), encoded by WP_019153910.1 or WP_019154517.1 or WP_019154609.1.
- H2O + Two disacharide linked murein units, pentapeptide crosslinked tetrapeptide (A2pm->D-ala) (middle of chain) -> D-Alanine + Two disacharide linked murein units, tetrapeptide corsslinked tetrapeptide (A2pm->D-ala) (middle of chain) in the periplasm. Murein D,D-carboxypeptidase (murein5px4p) (periplasm) (EC 3.4.16.4), encoded by WP_019153620.1 or WP_019155613.1 or WP_019157236.1 or WP_083879403.1.
- Two linked disacharide pentapeptide murein units (uncrosslinked, middle of chain) -> D-Alanyl-D-alanine + Two disacharide linked murein units, pentapeptide corsslinked tripeptide (A2pm->A2pm) (middle of chain) in the periplasm. Murein crosslinking transpeptidase 1B:(A2pm->A2pm) (periplasm), encoded by WP_019154517.1 or WP_019154609.1.
- H2O + Two disacharide linked murein units, pentapeptide corsslinked tripeptide (A2pm->A2pm) (middle of chain) -> D-Alanyl-D-alanine + Two disacharide linked murein units, tripeptide crosslinked tripeptide (A2pm->A2pm) (middle of chain) in the periplasm. Murein L,D-carboxypeptidase (murein5px3p) (periplasm) (EC 3.4.17.13), no gene assigned.
- H2O + Two linked disacharide pentapeptide murein units (uncrosslinked, middle of chain) -> D-Alanine + Two linked disacharide pentapeptide and tetrapeptide murein units (uncrosslinked, middle of chain) in the periplasm. Murein D,D-carboxypeptidase (murein5p5p) (periplasm) (EC 3.4.16.4), encoded by WP_019153620.1 or WP_019155613.1 or WP_019157236.1 or WP_083879403.1.
- H2O + Two linked disacharide pentapeptide and tetrapeptide murein units (uncrosslinked, middle of chain) -> D-Alanine + Two linked disacharide tetrapeptide murein units (uncrosslinked, middle of chain) in the periplasm. Murein D,D-carboxypeptidase (murein5p4p) (periplasm) (EC 3.4.16.4), encoded by WP_019153620.1 or WP_019155613.1 or WP_019157236.1 or WP_083879403.1.
- Undecaprenyl-diphospho-N-acetylmuramoyl-(N-acetylglucosamine)-L-ala-D-glu-meso-2,6-diaminopimeloyl-D-ala-D-ala [cytosol] + Two linked disacharide pentapeptide murein units (uncrosslinked, middle of chain) [periplasm] -> H+ [cytosol] + Undecaprenyl diphosphate [cytosol] + Three linked disacharide pentapeptide murein units (uncrosslinked, middle of chain) [periplasm]. Murein polymerizing transglycosylase 2 (three linked units), no gene assigned.
- Three linked disacharide pentapeptide murein units (uncrosslinked, middle of chain) -> 2 D-Alanine + Three disacharide linked murein units (pentapeptide crosslinked tetrapeptide (A2pm->D-ala) tetrapeptide corsslinked tetrapeptide (A2pm->D-ala)) (middle of chain) in the periplasm. Murein crosslinking transpeptidase 1A:(A2pm->D-ala) (periplasm), encoded by WP_019153910.1 or WP_019154517.1 or WP_019154609.1.
- H2O + Three disacharide linked murein units (pentapeptide crosslinked tetrapeptide (A2pm->D-ala) tetrapeptide corsslinked tetrapeptide (A2pm->D-ala)) (middle of chain) -> D-Alanine + Three disacharide linked murein units (tetrapeptide crosslinked tetrapeptide (A2pm->D-ala) & tetrapeptide corsslinked tetrapeptide (A2pm->D-ala)) (middle of chain) in the periplasm. Murein D,D-carboxypeptidase (murein5px4px4p) (periplasm) (EC 3.4.16.4), encoded by WP_019153620.1 or WP_019155613.1 or WP_019157236.1 or WP_083879403.1.

Genes: WP_019153815.1, WP_019153910.1, WP_019154517.1, WP_019154609.1, WP_019153620.1, WP_019155613.1, WP_019157236.1, WP_083879403.1, WP_019152881.1, WP_019154009.1

Subsystem: Murein Biosynthesis